glycogen degradation I in an organism or community that the file does not name
Subsystem of GCA_000026225.1 (dienerlab/2026_strain_course), a genome-scale metabolic model of an organism or community that the file does not name. It holds 58 reactions and 10 genes.

- H2O + Sucrose -> D-Glucose + D-Fructose in the cytosol. sucrose glucohydrolase (EC 3.2.1.20), encoded by CU928158_2_2491 or CU928158_2_4089.
- D-Glucose + ATP -> H+ + ADP + D-glucose-6-phosphate in the cytosol. ATP:D-glucose 6-phosphotransferase (EC 2.7.1.1, 2.7.1.2), encoded by CU928158_2_718.
- Glucose-1-phosphate <-> D-glucose-6-phosphate in the cytosol. alpha-D-Glucose 1-phosphate 1,6-phosphomutase (EC 5.4.2.2), encoded by CU928158_2_2005 or CU928158_2_2024 or CU928158_2_2298.
- D-Glucose + ITP -> H+ + D-glucose-6-phosphate + IDP in the cytosol. ITP:D-glucose 6-phosphotransferase (EC 2.7.1.1, 2.7.1.2), encoded by CU928158_2_718.
- D-Glucose + dATP -> H+ + D-glucose-6-phosphate + dADP in the cytosol. dATP:D-glucose 6-phosphotransferase (EC 2.7.1.1, 2.7.1.2), encoded by CU928158_2_718.
- Maltose + Amylotriose <-> D-Glucose + Maltotetraose in the cytosol. Amylomaltase (maltotriose) (EC 2.4.1.25), encoded by CU928158_2_3215.
- Maltose + Maltotetraose <-> D-Glucose + Maltopentaose in the cytosol. Amylomaltase (maltotetraose) (EC 2.4.1.25), encoded by CU928158_2_3215.
- Maltose + Maltopentaose <-> D-Glucose + Maltohexaose in the cytosol. Amylomaltase (maltopentaose) (EC 2.4.1.25), encoded by CU928158_2_3215.
- Maltose + Maltohexaose <-> D-Glucose + Maltoheptaose in the cytosol. Amylomaltase (maltohexaose) (EC 2.4.1.25), encoded by CU928158_2_3215.
- ATP + D-Fructose -> H+ + ADP + D-fructose-6-phosphate in the cytosol. ATP:D-fructose 6-phosphotransferase (EC 2.7.1.1, 2.7.1.2), encoded by CU928158_2_718.
- D-Fructose + ITP -> H+ + IDP + D-fructose-6-phosphate in the cytosol. ITP:D-fructose 6-phosphotransferase (EC 2.7.1.1, 2.7.1.2), encoded by CU928158_2_718.
- D-Fructose + dATP -> H+ + D-fructose-6-phosphate + dADP in the cytosol. dATP:D-fructose 6-phosphotransferase (EC 2.7.1.1, 2.7.1.2), encoded by CU928158_2_718.
- ATP + D-Fructose -> H+ + ADP + 6-O-phosphonato-beta-D-fructofuranose in the cytosol. ATP:D-fructose 6-phosphotransferase (EC 2.7.1.1, 2.7.1.2), encoded by CU928158_2_718.
- D-Fructose + ITP -> H+ + IDP + 6-O-phosphonato-beta-D-fructofuranose in the cytosol. ITP:D-fructose 6-phosphotransferase (EC 2.7.1.1, 2.7.1.2), encoded by CU928158_2_718.
- D-Fructose + dATP -> H+ + dADP + 6-O-phosphonato-beta-D-fructofuranose in the cytosol. dATP:D-fructose 6-phosphotransferase (EC 2.7.1.1, 2.7.1.2), encoded by CU928158_2_718.
- Ribose 1-phosphate <-> ribose-5-phosphate in the cytosol. D-Ribose 1,5-phosphomutase (EC 5.4.2.2), encoded by CU928158_2_2005 or CU928158_2_2024 or CU928158_2_2298 or CU928158_2_4241.
- ATP + D-Mannose -> H+ + ADP + D-mannose-6-phosphate in the cytosol. ATP:D-mannose 6-phosphotransferase (EC 2.7.1.1, 2.7.1.2), encoded by CU928158_2_718.
- ITP + D-Mannose -> H+ + IDP + D-mannose-6-phosphate in the cytosol. ITP:D-mannose 6-phosphotransferase (EC 2.7.1.1, 2.7.1.2), encoded by CU928158_2_718.
- dATP + D-Mannose -> H+ + D-mannose-6-phosphate + dADP in the cytosol. dATP:D-mannose 6-phosphotransferase (EC 2.7.1.1, 2.7.1.2), encoded by CU928158_2_718.
- ATP + GLUM -> H+ + ADP + D-Glucosamine phosphate in the cytosol. ATP:D-glucosamine 6-phosphotransferase (EC 2.7.1.1, 2.7.1.2), encoded by CU928158_2_718.
- ITP + GLUM -> H+ + IDP + D-Glucosamine phosphate in the cytosol. ITP:D-glucosamine 6-phosphotransferase (EC 2.7.1.1, 2.7.1.2), encoded by CU928158_2_718.
- dATP + GLUM -> H+ + D-Glucosamine phosphate + dADP in the cytosol. dATP:D-glucosamine 6-phosphotransferase (EC 2.7.1.1, 2.7.1.2), encoded by CU928158_2_718.
- ATP + D-Hexose -> ADP + D-Hexose 6-phosphate in the cytosol. ATP:D-hexose 6-phosphotransferase (EC 2.7.1.1, 2.7.1.2), encoded by CU928158_2_718.
- ITP + D-Hexose -> IDP + D-Hexose 6-phosphate in the cytosol. ITP:D-hexose 6-phosphotransferase (EC 2.7.1.1, 2.7.1.2), encoded by CU928158_2_718.
- dATP + D-Hexose -> dADP + D-Hexose 6-phosphate in the cytosol. dATP:D-hexose 6-phosphotransferase (EC 2.7.1.1, 2.7.1.2), encoded by CU928158_2_718.
- ATP + Sorbitol -> H+ + ADP + Sorbitol 6-phosphate in the cytosol. ATP:D-hexose 6-phosphotransferase (EC 2.7.1.1, 2.7.1.2), encoded by CU928158_2_718.
- ITP + Sorbitol -> H+ + IDP + Sorbitol 6-phosphate in the cytosol. ITP:D-hexose 6-phosphotransferase (EC 2.7.1.1, 2.7.1.2), encoded by CU928158_2_718.
- dATP + Sorbitol -> H+ + dADP + Sorbitol 6-phosphate in the cytosol. dATP:D-hexose 6-phosphotransferase (EC 2.7.1.1, 2.7.1.2), encoded by CU928158_2_718.
- alpha-D-Hexose 1-phosphate <-> alpha-D-Hexose 6-phosphate in the cytosol. alpha-D-Hexose 1-phosphate 1,6-phosphomutase (EC 5.4.2.2), encoded by CU928158_2_2005 or CU928158_2_2024 or CU928158_2_2298.
- H2O + Amylotriose -> D-Glucose + Maltose in the cytosol. Maltodextrin glucosidase (maltotriose) (EC 3.2.1.20), encoded by CU928158_2_2491 or CU928158_2_4089.
- H2O + Maltose -> 2 D-Glucose in the cytosol. maltose glucohydrolase (EC 3.2.1.20), encoded by CU928158_2_2491 or CU928158_2_4089.
- Phosphate + Starch -> Glucose-1-phosphate + Amylose in the cytosol. 1,4-alpha-D-Glucan:orthophosphate alpha-D-glucosyltransferase (EC 2.4.1.1), encoded by CU928158_2_3216 or CU928158_2_3235.
- Phosphate + branching glycogen <-> Glucose-1-phosphate + glycogen(n-1)branch in the cytosol. glycogen phosphorylase (EC 2.4.1.1), encoded by CU928158_2_3216 or CU928158_2_3235.
- Glucose-1-phosphate <-> beta-D-Glucose 6-phosphate in the cytosol. alpha-D-glucose 1,6-phosphomutase (EC 5.4.2.2), encoded by CU928158_2_2005 or CU928158_2_2024 or CU928158_2_2298.
- 5 H2O + Dextrin -> 6 D-Glucose in the cytosol. Maltodextrin glucosidase (dextrin) (EC 3.2.1.20), encoded by CU928158_2_2491 or CU928158_2_4089.
- H2O + alpha-Maltose -> 2 ALPHA-D-GLUCOSE in the cytosol. maltose glucohydrolase (EC 3.2.1.20), encoded by CU928158_2_2491 or CU928158_2_4089.
- ITP + ALPHA-D-GLUCOSE -> H+ + IDP + 6-O-phosphonato-alpha-D-glucopyranose in the cytosol. ITP:D-glucose 6-phosphotransferase (EC 2.7.1.1, 2.7.1.2), encoded by CU928158_2_718.
- dATP + ALPHA-D-GLUCOSE -> H+ + dADP + 6-O-phosphonato-alpha-D-glucopyranose in the cytosol. dATP:D-glucose 6-phosphotransferase (EC 2.7.1.1, 2.7.1.2), encoded by CU928158_2_718.
- ATP + ALPHA-D-GLUCOSE -> H+ + ADP + 6-O-phosphonato-alpha-D-glucopyranose in the cytosol. ATP:alpha-D-glucose 6-phosphotransferase (EC 2.7.1.1, 2.7.1.2), encoded by CU928158_2_718.
- H2O + beta-Maltose -> 2 ALPHA-D-GLUCOSE in the cytosol. maltose glucohydrolase (EC 3.2.1.20), encoded by CU928158_2_2491 or CU928158_2_4089.
- H2O + Sucrose -> beta-D-Glucose + D-Fructose in the cytosol. sucrose glucohydrolase (EC 3.2.1.20), encoded by CU928158_2_2491 or CU928158_2_4089.
- beta-D-Glucose + ATP -> H+ + ADP + beta-D-Glucose 6-phosphate in the cytosol. ATP:beta-D-glucose 6-phosphotransferase (EC 2.7.1.1, 2.7.1.2), encoded by CU928158_2_718.
- beta-D-Glucose + ITP -> H+ + IDP + beta-D-Glucose 6-phosphate in the cytosol. ITP:D-glucose 6-phosphotransferase (EC 2.7.1.1, 2.7.1.2), encoded by CU928158_2_718.
- beta-D-Glucose + dATP -> H+ + dADP + beta-D-Glucose 6-phosphate in the cytosol. dATP:D-glucose 6-phosphotransferase (EC 2.7.1.1, 2.7.1.2), encoded by CU928158_2_718.
- H2O + Sucrose -> D-Fructose + ALPHA-D-GLUCOSE in the cytosol. sucrose glucohydrolase (EC 3.2.1.20), encoded by CU928158_2_2491 or CU928158_2_4089.
- Ribose 1-phosphate <-> alpha-D-Ribose 5-phosphate in the cytosol. D-Ribose 1,5-phosphomutase (EC 5.4.2.2), encoded by CU928158_2_2005 or CU928158_2_2024 or CU928158_2_2298 or CU928158_2_4241.
- ATP + ALPHA-D-MANNOSE -> H+ + ADP + D-mannose-6-phosphate in the cytosol. ATP:D-mannose 6-phosphotransferase (EC 2.7.1.1, 2.7.1.2), encoded by CU928158_2_718.
- ATP + beta-D-Mannose -> H+ + ADP + D-mannose-6-phosphate in the cytosol. ATP:D-mannose 6-phosphotransferase (EC 2.7.1.1, 2.7.1.2), encoded by CU928158_2_718.
- ITP + ALPHA-D-MANNOSE -> H+ + IDP + D-mannose-6-phosphate in the cytosol. ITP:D-mannose 6-phosphotransferase (EC 2.7.1.1, 2.7.1.2), encoded by CU928158_2_718.
- ITP + beta-D-Mannose -> H+ + IDP + D-mannose-6-phosphate in the cytosol. ITP:D-mannose 6-phosphotransferase (EC 2.7.1.1, 2.7.1.2), encoded by CU928158_2_718.
- dATP + ALPHA-D-MANNOSE -> H+ + D-mannose-6-phosphate + dADP in the cytosol. dATP:D-mannose 6-phosphotransferase (EC 2.7.1.1, 2.7.1.2), encoded by CU928158_2_718.
- dATP + beta-D-Mannose -> H+ + D-mannose-6-phosphate + dADP in the cytosol. dATP:D-mannose 6-phosphotransferase (EC 2.7.1.1, 2.7.1.2), encoded by CU928158_2_718.
- ATP + beta-D-Glucosamine -> H+ + ADP + D-Glucosamine phosphate in the cytosol. ATP:D-glucosamine 6-phosphotransferase (EC 2.7.1.1, 2.7.1.2), encoded by CU928158_2_718.
- ITP + beta-D-Glucosamine -> H+ + IDP + D-Glucosamine phosphate in the cytosol. ITP:D-glucosamine 6-phosphotransferase (EC 2.7.1.1, 2.7.1.2), encoded by CU928158_2_718.
- dATP + beta-D-Glucosamine -> H+ + D-Glucosamine phosphate + dADP in the cytosol. dATP:D-glucosamine 6-phosphotransferase (EC 2.7.1.1, 2.7.1.2), encoded by CU928158_2_718.
- ATP + FRUCTOSE -> H+ + ADP + 6-O-phosphonato-beta-D-fructofuranose in the cytosol. ATP:D-fructose 6-phosphotransferase (EC 2.7.1.1, 2.7.1.2), encoded by CU928158_2_718.
- Phosphate + Dextrin -> Glucose-1-phosphate + Amylose in the cytosol. R06185 (EC 2.4.1.1), encoded by CU928158_2_3216 or CU928158_2_3235.
- 3 H2O + Maltodextrin -> 4 D-Glucose in the cytosol. maltodextrin glucosidase (EC 3.2.1.20), encoded by CU928158_2_2491 or CU928158_2_4089.

Genes: CU928158_2_2491, CU928158_2_4089, CU928158_2_718, CU928158_2_2005, CU928158_2_2024, CU928158_2_2298, CU928158_2_4241, CU928158_2_3216, CU928158_2_3235, CU928158_2_3215